Nitrogen metabolism - Bacillus subtilis PY79
KEGG pathway bsp00910
Organism: Bacillus subtilis PY79 (Prokaryotes > Bacteria > Bacilli > Bacillus)
Genes are placed on KEGG's reference pathway by orthology. The organism may not use every step.
Only part of this genome's gene assignments is listed here.
Class: Metabolism > Energy metabolism

The biological process of the nitrogen cycle is a complex interplay among different microorganisms catalyzing different reactions, where nitrogen is found in various oxidation states ranging from +5 in nitrate to -3 in ammonia. The core nitrogen cycle involves four reduction pathways and two oxidation pathways. Nitrogen fixation is the process of reducing atmospheric molecular nitrogen to ammonia, a biologically useful reduced form incorporated into amino acids and other vital compounds. The ability of fixing atmospheric nitrogen by the nitrogenase enzyme complex is present in restricted prokaryotes (diazotrophs). The other reduction pathways are assimilatory nitrate reduction and dissimilatory nitrate reduction both for conversion to ammonia, and denitrification. Denitrification is a respiration in which nitrate or nitrite is reduced as a terminal electron acceptor under low oxygen or anoxic conditions, producing gaseous nitrogen compounds (N2, NO and N2O) to the atmosphere. The two oxidation pathways are nitrification and anaerobic ammonium oxidation (anammox). Nitrification is the oxidation of ammonia (NH3) with oxygen into nitrite followed by the oxidation of nitrite into nitrate. The first step is performed by ammonia-oxidizing microorganisms (e.g., Nitrosomonas and Nitrosococcus) and the second step by nitrite-oxidizing microorganisms (e.g., Nitrobacter). Anammox is a biochemical process of oxidizing ammonium (NH4+) into dinitrogen gas (N2) using nitrite as an electron acceptor. It occurs in the anammoxosome, a membrane bound compartment inside the cytoplasm, of anammox bacteria (e.g., Planctomycetes).

Assimilatory nitrate reduction, nitrate => ammonia (module M00531, complete in this genome)
(1) Nitrate <=> Nitrite. Nitrite + Acceptor + H2O <=> Nitrate + Reduced acceptor (R00798, EC 1.7.99.-). Catalysed by nitrate reductase / nitrite oxidoreductase, alpha subunit: U712_18790; nitrate reductase / nitrite oxidoreductase, beta subunit: U712_18785; nitrate reductase gamma subunit: U712_18775.
(2) Nitrite => Ammonia. Ammonia + 3 NAD+ + 2 H2O <=> Nitrite + 3 NADH + 3 H+ (R00787, EC 1.7.1.4). Catalysed by nitrite reductase [NAD(P)H] small subunit: U712_01695; nitrite reductase [NAD(P)H] large subunit: U712_01700, U712_01710. Alternatively: Ammonia + 3 NADP+ + 2 H2O <=> Nitrite + 3 NADPH + 3 H+ (R00789, EC 1.7.1.4). Catalysed by nitrite reductase [NAD(P)H] small subunit: U712_01695; nitrite reductase [NAD(P)H] large subunit: U712_01700, U712_01710.

Further reactions
  Nitrate => Nitrite. Nitrate + Hydroquinone <=> Nitrite + Quinone + H2O (R09497, EC 1.7.5.1). Catalysed by nitrate reductase / nitrite oxidoreductase, alpha subunit: U712_18790; nitrate reductase / nitrite oxidoreductase, beta subunit: U712_18785; nitrate reductase gamma subunit: U712_18775.
  Ammonia => L-Glutamine. ATP + L-Glutamate + Ammonia <=> ADP + Orthophosphate + L-Glutamine (R00253, EC 6.3.1.2). Catalysed by glutamine synthetase: U712_09165.
  L-Glutamate <=> Ammonia. L-Glutamate + NAD+ + H2O <=> 2-Oxoglutarate + Ammonia + NADH + H+ (R00243, EC 1.4.1.2). Catalysed by glutamate dehydrogenase: U712_11145, U712_19050.
  L-Glutamate <=> Ammonia. L-Glutamate + NADP+ + H2O <=> 2-Oxoglutarate + Ammonia + NADPH + H+ (R00248, EC 1.4.1.13). Catalysed by glutamate synthase (NADPH) large chain: U712_09710; glutamate synthase (NADPH) small chain: U712_09705.
  L-Glutamine => L-Glutamate. 2 L-Glutamate + NADP+ <=> L-Glutamine + 2-Oxoglutarate + NADPH + H+ (R00114, EC 1.4.1.13). Catalysed by glutamate synthase (NADPH) large chain: U712_09710; glutamate synthase (NADPH) small chain: U712_09705.
  CO2 => HCO3-. HCO3- + H+ <=> CO2 + H2O (R10092, EC 4.2.1.1). Catalysed by carbonic anhydrase: U712_15245, U712_17355; carbonic anhydrase: U712_15160.
  2-Nitropropane => Nitrite. Ethylnitronate + Oxygen + Reduced FMN <=> Acetaldehyde + Nitrite + FMN + H2O (R00025, EC 1.13.12.16). Catalysed by nitronate monooxygenase: U712_13130.

Modules complete in this genome
  Assimilatory nitrate reduction, nitrate => ammonia (M00531)
